Achromobacter xylosoxidans GCA_001815885.1 (cristalzucsd/Achromobacter_xylosoxidans), a genome-scale metabolic model of Achromobacter xylosoxidans: subsystems with one or two reactions
The model file names no subsystems; reactions are grouped by the subsystem or pathway that their identifiers have in BiGG, VMH, KEGG or MetaCyc, so a group may be only a fragment of its pathway.

- H2O + CO2 ⇌ H+ + Bicarbonate in the cytoplasm. HCO3 equilibration reaction (EC 4.2.1.1), encoded by G_OFS41212__46__1 [OFS41212.1] or G_OFS58132__46__1 [OFS58132.1].
Subsystem: Butanoate metabolism

- O2 + 2 H2O + Urate → Hydrogen peroxide + CO2 + Allantoin in the cytoplasm. Uricase (EC 1.7.3.3), encoded by G_OFS34131__46__1 [OFS34131.1].
Subsystem: Nucleotides and nucleic acids

- 2 H+ + 2 Superoxide anion → O2 + Hydrogen peroxide in the cytoplasm. Superoxide dismutase (EC 1.15.1.1), encoded by G_OFS42269__46__1 [OFS42269.1] or G_OFS42269__46__1 [OFS42269.1] or G_OFS55395__46__1 [OFS55395.1] or G_OFS51953__46__1 [OFS51953.1].
- 2 Hydrogen peroxide → O2 + 2 H2O in the cytoplasm. Catalase (EC 1.11.1.21, 1.11.1.6), encoded by G_OFS49074__46__1 [OFS49074.1] or G_OFS66655__46__1 [OFS66655.1] or G_OFS66655__46__1 [OFS66655.1].
Subsystem: ROS Detoxification

- NAD+ + Choline → H+ + Betaine aldehyde + NADH in the cytoplasm. Choline dehydrogenase (EC 1.1.1.1), encoded by G_OFS27310__46__1 [OFS27310.1] or G_OFS46965__46__1 [OFS46965.1] or G_OFS37335__46__1 [OFS37335.1].
Subsystem: Other Amino Acid Metabolism

- S-Adenosyl-L-methionine + Trans-Aconitate → S-Adenosyl-L-homocysteine + E-3-carboxy-2-pentenedioate 6-methyl ester in the cytoplasm. Trans-aconitate methyltransferase (EC 2.1.1.144), encoded by G_OFS28866__46__1 [OFS28866.1].
- Trans-Aconitate ⇌ Cis-Aconitate in the cytoplasm. Aconitate isomerase (spontaneous) (EC 5.3.3.7), spontaneous (no gene).
Subsystem: Alternate Carbon

- ATP + H2O → H+ + ADP + Phosphate in the cytoplasm. ATP maintenance requirement (EC 3.6.1.5, 3.6.3.34, 3.6.3.20, 3.6.3.53, 3.6.3.8, 3.6.3.32, 3.6.4.12, 3.6.3.48, 3.6.3.40, 3.6.3.9, 3.6.3.23, 3.6.3.22, 3.6.3.54, 3.6.3.1, 3.6.1.8, 3.6.3.29, 3.6.3.17, 3.6.3.50, 3.6.3.39, 3.6.3.19, 3.6.3.4, 3.6.3.35, 3.6.3.16, 3.6.4.4, 3.6.3.37, 3.6.4.8, 3.6.3.31, 3.6.3.6, 3.6.4.5, 3.6.3.52, 3.6.3.2, 3.6.3.14, 3.6.3.51, 3.6.3.25, 3.6.3.38, 3.6.3.33, 3.6.3.43, 3.6.4.10, 3.6.4.13, 3.6.3.3, 3.6.3.10, 3.6.3.24, 3.6.3.44, 3.6.3.15, 3.6.3.5, 3.6.1.3, 3.6.1.15, 3.6.4.2, 3.6.4.3, 3.6.3.42, 3.6.3.11, 3.6.3.28, 3.6.3.30, 3.6.4.1, 3.6.4.11, 3.6.3.47, 3.6.4.6, 3.6.3.36, 3.6.3.21, 3.6.3.12, 3.6.3.18, 3.6.3.26, 3.6.3.27, 3.6.3.7, 3.6.4.9, 3.6.4.7, 3.6.3.46, 3.6.3.41, 3.6.3.49), no gene assigned.
- ATP + H2O → H+ + ADP + Phosphate in the cytoplasm. Nucleoside-triphosphatase (ATP) (EC 3.6.1.5, 3.6.3.34, 3.6.3.20, 3.6.3.53, 3.6.3.8, 3.6.3.32, 3.6.4.12, 3.6.3.48, 3.6.3.40, 3.6.3.9, 3.6.3.23, 3.6.3.22, 3.6.3.54, 3.6.3.1, 3.6.1.8, 3.6.3.29, 3.6.3.17, 3.6.3.50, 3.6.3.39, 3.6.3.19, 3.6.3.4, 3.6.3.35, 3.6.3.16, 3.6.4.4, 3.6.3.37, 3.6.4.8, 3.6.3.31, 3.6.3.6, 3.6.4.5, 3.6.3.52, 3.6.3.2, 3.6.3.14, 3.6.3.51, 3.6.3.25, 3.6.3.38, 3.6.3.33, 3.6.3.43, 3.6.4.10, 3.6.4.13, 3.6.3.3, 3.6.3.10, 3.6.3.24, 3.6.3.44, 3.6.3.15, 3.6.3.5, 3.6.1.3, 3.6.1.15, 3.6.4.2, 3.6.4.3, 3.6.3.42, 3.6.3.11, 3.6.3.28, 3.6.3.30, 3.6.4.1, 3.6.4.11, 3.6.3.47, 3.6.4.6, 3.6.3.36, 3.6.3.21, 3.6.3.12, 3.6.3.18, 3.6.3.26, 3.6.3.27, 3.6.3.7, 3.6.4.9, 3.6.4.7, 3.6.3.46, 3.6.3.41, 3.6.3.49), encoded by G_OFS69714__46__1 [OFS69714.1] or G_OFS51517__46__1 [OFS51517.1].
Subsystem: Biomass and maintenance functions

- ATP + H2O + Selenide → Phosphate + AMP + Selenophosphate in the cytoplasm. Selenophosphate synthase (EC 2.7.9.3), encoded by G_OFS29631__46__1 [OFS29631.1].
Subsystem: Selenoamino acid metabolism

- Hydrogen peroxide + Reduced thioredoxin → Oxidized thioredoxin + 2 H2O in the cytoplasm. Hydrogen peroxide reductase (thioredoxin) (EC 1.11.1.15, 1.11.1.16), encoded by (G_OFS47229__46__1 [OFS47229.1] and G_OFS47230__46__1 [OFS47230.1]) or G_OFS57318__46__1 [OFS57318.1] or G_OFS42067__46__1 [OFS42067.1] or G_OFS67172__46__1 [OFS67172.1] or G_OFS47588__46__1 [OFS47588.1] or G_OFS33556__46__1 [OFS33556.1].
Subsystem: Cofactor and Prosthetic Group Metabolism

- 2 Flavodoxin semi oxidized + NADPH → 2 Flavodoxin reduced + H+ + NADP+ in the cytoplasm. Flavodoxin reductase (NADPH), encoded by G_OFS50561__46__1 [OFS50561.1].
Subsystem: Iron uptake and metabolism

- 3-Oxoadipyl-CoA + CoA → Acetyl-CoA + Succinyl-CoA in the cytoplasm. 3-oxoadipyl-CoA thiolase (EC 2.3.1.16, 2.3.1.174), encoded by G_OFS49557__46__1 [OFS49557.1] or G_OFS30578__46__1 [OFS30578.1] or G_OFS34402__46__1 [OFS34402.1] or G_OFS47094__46__1 [OFS47094.1] or G_OFS49270__46__1 [OFS49270.1] or G_OFS47712__46__1 [OFS47712.1] or G_OFS30573__46__1 [OFS30573.1] or G_OFS49814__46__1 [OFS49814.1] or G_OFS55459__46__1 [OFS55459.1].
Subsystem: Benzoate degradation

- 2 Reduced glutathione + Hydrogen peroxide → 2 H2O + Oxidized glutathione in the cytoplasm. Glutathione peridoxase (EC 1.11.1.9), encoded by G_OFS42067__46__1 [OFS42067.1].
Subsystem: Glutathione metabolism

- Hydroxymethylglutaryl CoA → Acetyl-CoA + Acetoacetate in the cytoplasm. Hydroxymethylglutaryl-CoA lyase (EC 4.1.3.4), encoded by G_OFS62415__46__1 [OFS62415.1].
Subsystem: Terpenoid backbone biosynthesis

- NAD+ + H2O + Betaine aldehyde → 2 H+ + Glycine betaine + NADH in the cytoplasm. Betaine-aldehyde dehydrogenase (EC 1.2.1.8), encoded by G_OFS46710__46__1 [OFS46710.1].
Subsystem: Glycine, serine and threonine metabolism

- NADP+ + H2O + Betaine aldehyde → 2 H+ + Glycine betaine + NADPH in the cytoplasm. Betaine-aldehyde dehydrogenase (EC 1.2.1.8), encoded by G_OFS46710__46__1 [OFS46710.1].
Subsystem: Alternate Carbon and Nitrogen source, Amines and Polyamines Metabolism

- H2O + FMN → Phosphate + Riboflavin in the cytoplasm. Acid phosphatase (FMN) (EC 3.1.3.102, 3.1.3.2), encoded by G_OFS48148__46__1 [OFS48148.1].
Subsystem: Riboflavin metabolism